Pathway: Biosynthesis of cofactors - Halosimplex pelagicum
KEGG pathway hpel01240
Organism: Halosimplex pelagicum (Prokaryotes > Archaea > Methanobacteriota > Halosimplex)
Derived from the reference map by orthology, which does not show that the pathway is active here.
Class: Pathway map

Coenzyme A biosynthesis, archaea, 2-oxoisovalerate => 4-phosphopantoate => CoA (module M00914, complete in this genome)
(1) 3-Methyl-2-oxobutanoic acid => 2-Dehydropantoate. 5,10-Methylenetetrahydrofolate + 3-Methyl-2-oxobutanoic acid + H2O <=> Tetrahydrofolate + 2-Dehydropantoate (R01226, EC 2.1.2.11). Catalysed by 3-methyl-2-oxobutanoate hydroxymethyltransferase: panB (HZS54_25205).
(2) 2-Dehydropantoate => (R)-Pantoate. (R)-Pantoate + NADP+ <=> 2-Dehydropantoate + NADPH + H+ (R02472, EC 1.1.1.169). Catalysed by 2-dehydropantoate 2-reductase: HZS54_00600.
(3) (R)-Pantoate => (R)-4-Phosphopantoate. ATP + (R)-Pantoate <=> ADP + (R)-4-Phosphopantoate (R09378, EC 2.7.1.169). Catalysed by pantoate kinase: HZS54_09840.
(4) (R)-4-Phosphopantoate => D-4'-Phosphopantothenate. ATP + (R)-4-Phosphopantoate + beta-Alanine <=> AMP + Diphosphate + D-4'-Phosphopantothenate (R09379, EC 6.3.2.36). Catalysed by 4-phosphopantoate---beta-alanine ligase: HZS54_09825.
(5) D-4'-Phosphopantothenate => (R)-4'-Phosphopantothenoyl-L-cysteine. CTP + D-4'-Phosphopantothenate + L-Cysteine <=> CMP + Diphosphate + (R)-4'-Phosphopantothenoyl-L-cysteine (R04231, EC 6.3.2.5). Catalysed by phosphopantothenoylcysteine decarboxylase / phosphopantothenate---cysteine ligase: coaBC (HZS54_22995).
(6) (R)-4'-Phosphopantothenoyl-L-cysteine => Pantetheine 4'-phosphate. (R)-4'-Phosphopantothenoyl-L-cysteine <=> Pantetheine 4'-phosphate + CO2 (R03269, EC 4.1.1.36). Catalysed by phosphopantothenoylcysteine decarboxylase / phosphopantothenate---cysteine ligase: coaBC.
(7) Pantetheine 4'-phosphate => Dephospho-CoA. ATP + Pantetheine 4'-phosphate <=> Diphosphate + Dephospho-CoA (R03035, EC 2.7.7.3). Catalysed by pantetheine-phosphate adenylyltransferase: HZS54_07750, HZS54_22095.
(8) Dephospho-CoA => CoA. GTP + Dephospho-CoA <=> GDP + CoA (R12608, EC 2.7.1.237). Catalysed by GTP-dependent dephospho-CoA kinase: HZS54_02690.

De novo pyrimidine biosynthesis, glutamine (+ PRPP) => UMP (module M00051, complete in this genome)
(1) L-Glutamine => Carbamoyl phosphate. 2 ATP + L-Glutamine + HCO3- + H2O <=> 2 ADP + Orthophosphate + L-Glutamate + Carbamoyl phosphate (R00575, EC 6.3.5.5). Catalysed by carbamoyl-phosphate synthase large subunit: HZS54_05920, carB (HZS54_17270); carbamoyl-phosphate synthase small subunit: carA (HZS54_17305).
(2) Carbamoyl phosphate => N-Carbamoyl-L-aspartate. Carbamoyl phosphate + L-Aspartate <=> Orthophosphate + N-Carbamoyl-L-aspartate (R01397, EC 2.1.3.2). Catalysed by aspartate carbamoyltransferase catalytic subunit: pyrB (HZS54_19800); aspartate carbamoyltransferase regulatory subunit: HZS54_19795.
(3) N-Carbamoyl-L-aspartate => (S)-Dihydroorotate. (S)-Dihydroorotate + H2O <=> N-Carbamoyl-L-aspartate (R01993, EC 3.5.2.3). Catalysed by dihydroorotase: HZS54_07620.
(4) (S)-Dihydroorotate => Orotate. (S)-Dihydroorotate + Quinone <=> Orotate + Hydroquinone (R01868, EC 1.3.5.2). Catalysed by dihydroorotate dehydrogenase: HZS54_04560.
(5) Orotate + 5-Phospho-alpha-D-ribose 1-diphosphate => Orotidine 5'-phosphate. Orotidine 5'-phosphate + Diphosphate <=> Orotate + 5-Phospho-alpha-D-ribose 1-diphosphate (R01870, EC 2.4.2.10). Catalysed by orotate phosphoribosyltransferase: HZS54_02515.
(6) Orotidine 5'-phosphate => UMP. Orotidine 5'-phosphate <=> UMP + CO2 (R00965, EC 4.1.1.23). Catalysed by orotidine-5'-phosphate decarboxylase: pyrF (HZS54_16600).

F420 biosynthesis, archaea (module M00378, complete in this genome)
(1) 5-Amino-6-(1-D-ribitylamino)uracil => 5-Amino-5-(4-hydroxybenzyl)-6-(D-ribitylimino)-5,6-dihydrouracil. 5-Amino-6-(1-D-ribitylamino)uracil + L-Tyrosine + S-Adenosyl-L-methionine <=> 5-Amino-5-(4-hydroxybenzyl)-6-(D-ribitylimino)-5,6-dihydrouracil + Iminoglycine + L-Methionine + 5'-Deoxyadenosine (R12161, EC 2.5.1.147). Catalysed by 5-amino-6-(D-ribitylamino)uracil---L-tyrosine 4-hydroxyphenyl transferase: cofH (HZS54_05045).
(2) 5-Amino-5-(4-hydroxybenzyl)-6-(D-ribitylimino)-5,6-dihydrouracil => 7,8-Didemethyl-8-hydroxy-5-deazariboflavin. 5-Amino-5-(4-hydroxybenzyl)-6-(D-ribitylimino)-5,6-dihydrouracil + S-Adenosyl-L-methionine <=> 7,8-Didemethyl-8-hydroxy-5-deazariboflavin + Ammonia + L-Methionine + 5'-Deoxyadenosine (R12162, EC 4.3.1.32). Catalysed by 7,8-didemethyl-8-hydroxy-5-deazariboflavin synthase: cofG (HZS54_07640).
(3) New starting compound: (2S)-2-Phospholactate => (2S)-Lactyl-2-diphospho-5'-guanosine. (2S)-2-Phospholactate + GTP <=> (2S)-Lactyl-2-diphospho-5'-guanosine + Diphosphate (R09397, EC 2.7.7.68). Catalysed by 2-phospho-L-lactate/phosphoenolpyruvate guanylyltransferase: cofC (HZS54_07645).
(4) (2S)-Lactyl-2-diphospho-5'-guanosine + 7,8-Didemethyl-8-hydroxy-5-deazariboflavin => Coenzyme F420-0. 7,8-Didemethyl-8-hydroxy-5-deazariboflavin + (2S)-Lactyl-2-diphospho-5'-guanosine <=> Coenzyme F420-0 + GMP (R09398, EC 2.7.8.28). Catalysed by LPPG:FO 2-phospho-L-lactate transferase: HZS54_24170.
(5) Coenzyme F420-0 => Coenzyme F420-1. Coenzyme F420-0 + GTP + L-Glutamate <=> Coenzyme F420-1 + GDP + Orthophosphate (R09399, EC 6.3.2.31). Catalysed by coenzyme F420-0:L-glutamate ligase / coenzyme F420-1:gamma-L-glutamate ligase: HZS54_01600.
(6) Coenzyme F420-1 => Coenzyme F420. Coenzyme F420-1 + GTP + L-Glutamate <=> Coenzyme F420 + GDP + Orthophosphate (R09400, EC 6.3.2.34). Catalysed by coenzyme F420-0:L-glutamate ligase / coenzyme F420-1:gamma-L-glutamate ligase: HZS54_01600.

Pyrimidine ribonucleotide biosynthesis, UMP => UDP/UTP,CDP/CTP (module M00052, complete in this genome)
(1) UMP <=> UDP. ATP + UMP <=> ADP + UDP (R00158, EC 2.7.4.22). Catalysed by uridylate kinase: HZS54_05320.
(2) UDP <=> UTP. ATP + UDP <=> ADP + UTP (R00156, EC 2.7.4.6). Catalysed by nucleoside-diphosphate kinase: ndk (HZS54_22435).
(3) UTP => CTP. ATP + UTP + Ammonia <=> ADP + Orthophosphate + CTP (R00571, EC 6.3.4.2). Catalysed by CTP synthase: pyrG (HZS54_17400). Alternatively: ATP + UTP + L-Glutamine + H2O <=> ADP + Orthophosphate + CTP + L-Glutamate (R00573, EC 6.3.4.2). Catalysed by CTP synthase: pyrG.
(4) CTP <=> CDP. ATP + CDP <=> ADP + CTP (R00570, EC 2.7.4.6). Catalysed by nucleoside-diphosphate kinase: ndk.

Biotin biosynthesis, BioU pathway, pimeloyl-ACP/CoA => biotin (module M00950, complete in this genome)
(1) Pimeloyl-[acyl-carrier protein] => 8-Amino-7-oxononanoate. Pimeloyl-[acyl-carrier protein] + L-Alanine <=> 8-Amino-7-oxononanoate + Acyl-carrier protein + CO2 (R10124, EC 2.3.1.47). Catalysed by 8-amino-7-oxononanoate synthase: HZS54_18580.
(2) New starting compound: Pimeloyl-CoA => 8-Amino-7-oxononanoate. Pimeloyl-CoA + L-Alanine <=> 8-Amino-7-oxononanoate + CoA + CO2 (R03210, EC 2.3.1.47). Catalysed by 8-amino-7-oxononanoate synthase: HZS54_18580.
(3) 8-Amino-7-oxononanoate => 8-Amino-7-(carboxyamino)nonanoate. 8-Amino-7-oxononanoate + Protein lysine + CO2 <=> 8-Amino-7-(carboxyamino)nonanoate + [Protein]-(S)-2-amino-6-oxohexanoate (R12935, EC 2.6.1.121). Catalysed by 8-amino-7-oxononanoate carboxylating dehydrogenase: HZS54_18570.
(4) 8-Amino-7-(carboxyamino)nonanoate => Dethiobiotin. 8-Amino-7-(carboxyamino)nonanoate + ATP <=> Dethiobiotin + ADP + Orthophosphate (R12934, EC 6.3.3.3). Catalysed by dethiobiotin synthetase: bioD (HZS54_18585).
(5) Dethiobiotin => Biotin. Dethiobiotin + Sulfur donor + 2 S-Adenosyl-L-methionine + 2 e- + 2 H+ <=> Biotin + 2 L-Methionine + 2 5'-Deoxyadenosine (R01078, EC 2.8.1.6). Catalysed by biotin synthase: bioB (HZS54_18565).

Thiamine biosynthesis, archaea, AIR (+ NAD+) => TMP/TPP (module M00896, complete in this genome)
(1) Glycine + NAD+ => ADP-5-ethyl-4-methylthiazole-2-carboxylate. NAD+ + Glycine + Hydrogen sulfide <=> Nicotinamide + ADP-5-ethyl-4-methylthiazole-2-carboxylate + 3 H2O (R12026, EC 2.4.2.59). Catalysed by sulfide-dependent adenosine diphosphate thiazole synthase: HZS54_09780.
(2) ADP-5-ethyl-4-methylthiazole-2-carboxylate => 2-(2-Carboxy-4-methylthiazol-5-yl)ethyl phosphate. Reaction R10711. No gene is listed for this step.
(3) New starting compound: Aminoimidazole ribotide => 4-Amino-2-methyl-5-(phosphooxymethyl)pyrimidine. Aminoimidazole ribotide + S-Adenosyl-L-methionine <=> 4-Amino-2-methyl-5-(phosphooxymethyl)pyrimidine + 5'-Deoxyadenosine + L-Methionine + Formate + CO (R03472, EC 4.1.99.17). Catalysed by phosphomethylpyrimidine synthase: thiC (HZS54_00725).
(4) 4-Amino-2-methyl-5-(phosphooxymethyl)pyrimidine => 4-Amino-5-hydroxymethyl-2-methylpyrimidine diphosphate. ATP + 4-Amino-2-methyl-5-(phosphooxymethyl)pyrimidine <=> ADP + 4-Amino-5-hydroxymethyl-2-methylpyrimidine diphosphate (R04509, EC 2.7.4.7). Catalysed by hydroxymethylpyrimidine kinase / phosphomethylpyrimidine kinase / thiamine-phosphate diphosphorylase: thiD (HZS54_14065).
(5) 4-Amino-5-hydroxymethyl-2-methylpyrimidine diphosphate + 2-(2-Carboxy-4-methylthiazol-5-yl)ethyl phosphate => Thiamin monophosphate. 4-Amino-5-hydroxymethyl-2-methylpyrimidine diphosphate + 2-(2-Carboxy-4-methylthiazol-5-yl)ethyl phosphate <=> Thiamin monophosphate + Diphosphate + CO2 (R10712, EC 2.5.1.3). Catalysed by thiamine-phosphate pyrophosphorylase: thiE (HZS54_07365); hydroxymethylpyrimidine kinase / phosphomethylpyrimidine kinase / thiamine-phosphate diphosphorylase: thiD.
(6) Thiamin monophosphate => Thiamin diphosphate. ATP + Thiamin monophosphate <=> ADP + Thiamin diphosphate (R00617, EC 2.7.4.16). Catalysed by thiamine-monophosphate kinase: thiL (HZS54_05305).

Adenine ribonucleotide biosynthesis, IMP => ADP,ATP (module M00049, complete in this genome)
(1) IMP => N6-(1,2-Dicarboxyethyl)-AMP. GTP + IMP + L-Aspartate <=> GDP + Orthophosphate + N6-(1,2-Dicarboxyethyl)-AMP (R01135, EC 6.3.4.4). Catalysed by adenylosuccinate synthase: HZS54_14260.
(2) N6-(1,2-Dicarboxyethyl)-AMP => AMP. N6-(1,2-Dicarboxyethyl)-AMP <=> Fumarate + AMP (R01083, EC 4.3.2.2). Catalysed by adenylosuccinate lyase: purB (HZS54_09330).
(3) AMP => ADP. ATP + AMP <=> 2 ADP (R00127, EC 2.7.4.3). Catalysed by adenylate kinase: HZS54_16870; adenylate kinase: HZS54_18335.
(4) ADP => ATP. ATP + NDP <=> ADP + Nucleoside triphosphate (R00331, EC 2.7.4.6). Catalysed by nucleoside-diphosphate kinase: ndk.

Heme biosynthesis, archaea, siroheme => heme (module M00847, complete in this genome)
(1) Siroheme => 12,18-Didecarboxysiroheme. Siroheme <=> 12,18-Didecarboxysiroheme + 2 CO2 (R12000, EC 4.1.1.111). Catalysed by siroheme decarboxylase: HZS54_21880, HZS54_22615.
(2) 12,18-Didecarboxysiroheme <=> Fe-coproporphyrin III (R12001). Catalysed by Fe-coproporphyrin III synthase: HZS54_16170.
(3) Fe-coproporphyrin III => Heme. Fe-coproporphyrin III + 2 S-Adenosyl-L-methionine <=> Heme + 2 CO2 + 2 5'-Deoxyadenosine + 2 L-Methionine (R12002, EC 1.3.98.6). Catalysed by AdoMet-dependent heme synthase: HZS54_16180. Alternatively: Fe-coproporphyrin III + 2 Hydrogen peroxide <=> Heme + 2 CO2 + 4 H2O (R11522, EC 1.3.98.5). Catalysed by hydrogen peroxide-dependent heme synthase: HZS54_05335.

Heme biosynthesis, plants and bacteria, glutamate => heme (module M00121, partly present)
(1) L-Glutamate => L-Glutamyl-tRNA(Glu). tRNA(Glu) + L-Glutamate + ATP <=> L-Glutamyl-tRNA(Glu) + Diphosphate + AMP (R05578, EC 6.1.1.17). Catalysed by glutamyl-tRNA synthetase: HZS54_23265.
(2) L-Glutamyl-tRNA(Glu) => (S)-4-Amino-5-oxopentanoate. L-Glutamyl-tRNA(Glu) + NADPH + H+ <=> (S)-4-Amino-5-oxopentanoate + tRNA(Glu) + NADP+ (R04109, EC 1.2.1.70). Catalysed by glutamyl-tRNA reductase: HZS54_21890.
(3) (S)-4-Amino-5-oxopentanoate => 5-Aminolevulinate. 5-Aminolevulinate <=> (S)-4-Amino-5-oxopentanoate (R02272, EC 5.4.3.8). Catalysed by glutamate-1-semialdehyde 2,1-aminomutase: HZS54_03160.
(4) 5-Aminolevulinate => Porphobilinogen. 2 5-Aminolevulinate <=> Porphobilinogen + 2 H2O (R00036, EC 4.2.1.24). Catalysed by porphobilinogen synthase: hemB (HZS54_03660).
(5) Porphobilinogen => Hydroxymethylbilane. 4 Porphobilinogen + H2O <=> Hydroxymethylbilane + 4 Ammonia (R00084, EC 2.5.1.61). Catalysed by hydroxymethylbilane synthase: hemC (HZS54_02350).
(6) Hydroxymethylbilane => Uroporphyrinogen III. Hydroxymethylbilane <=> Uroporphyrinogen III + H2O (R03165, EC 4.2.1.75). Catalysed by uroporphyrinogen-III synthase: HZS54_02340, HZS54_10925.
(7) Uroporphyrinogen III => Coproporphyrinogen III. Reaction R03197. No gene is listed for this step.
(8) Coproporphyrinogen III => Protoporphyrinogen IX. Reaction R03220 or R06895. No gene is listed for this step.
(9) Protoporphyrinogen IX => Protoporphyrin. Protoporphyrinogen IX + 3 Quinone <=> Protoporphyrin + 3 Hydroquinone (R09489, EC 1.3.5.3). Catalysed by menaquinone-dependent protoporphyrinogen oxidase: HZS54_19830.
(10) Protoporphyrin => Heme. Reaction R00310. No gene is listed for this step.

Siroheme biosynthesis, glutamyl-tRNA => siroheme (module M00846, partly present)
(1) L-Glutamyl-tRNA(Glu) => (S)-4-Amino-5-oxopentanoate. Reaction R04109 (HZS54_21890), as in step 2 of module M00121.
(2) (S)-4-Amino-5-oxopentanoate => 5-Aminolevulinate. Reaction R02272 (HZS54_03160), as in step 3 of module M00121.
(3) 5-Aminolevulinate => Porphobilinogen. Reaction R00036 (hemB), as in step 4 of module M00121.
(4) Porphobilinogen => Hydroxymethylbilane. Reaction R00084 (hemC), as in step 5 of module M00121.
(5) Hydroxymethylbilane => Uroporphyrinogen III. Reaction R03165 (HZS54_02340, HZS54_10925), as in step 6 of module M00121.
(6) Uroporphyrinogen III => Precorrin 2. 2 S-Adenosyl-L-methionine + Uroporphyrinogen III <=> 2 S-Adenosyl-L-homocysteine + Precorrin 2 (R03194, EC 2.1.1.107). Catalysed by uroporphyrin-III C-methyltransferase: cobA (HZS54_02345).
(7) Precorrin 2 => Sirohydrochlorin. Precorrin 2 + NAD+ <=> Sirohydrochlorin + NADH + H+ (R03947, EC 1.3.1.76). Catalysed by precorrin-2 dehydrogenase: HZS54_21885.
(8) Sirohydrochlorin => Siroheme. Reaction R02864. No gene is listed for this step.

Menaquinone biosynthesis, chorismate (+ polyprenyl-PP) => menaquinol (module M00116, partly present)
(1) Chorismate <=> Isochorismate (R01717, EC 5.4.4.2). Catalysed by menaquinone-specific isochorismate synthase: HZS54_18755.
(2) Isochorismate => 2-Succinyl-5-enolpyruvyl-6-hydroxy-3-cyclohexene-1-carboxylate. Isochorismate + 2-Oxoglutarate <=> 2-Succinyl-5-enolpyruvyl-6-hydroxy-3-cyclohexene-1-carboxylate + CO2 (R08165, EC 2.2.1.9). Catalysed by 2-succinyl-5-enolpyruvyl-6-hydroxy-3-cyclohexene-1-carboxylate synthase: menD (HZS54_18760).
(3) 2-Succinyl-5-enolpyruvyl-6-hydroxy-3-cyclohexene-1-carboxylate => (1R,6R)-6-Hydroxy-2-succinylcyclohexa-2,4-diene-1-carboxylate. Reaction R08166. No gene is listed for this step.
(4) (1R,6R)-6-Hydroxy-2-succinylcyclohexa-2,4-diene-1-carboxylate => 2-Succinylbenzoate. 2-Succinylbenzoate + H2O <=> (1R,6R)-6-Hydroxy-2-succinylcyclohexa-2,4-diene-1-carboxylate (R04031, EC 4.2.1.113). Catalysed by o-succinylbenzoate synthase: menC (HZS54_18795).
(5) 2-Succinylbenzoate => 2-Succinylbenzoyl-CoA. ATP + 2-Succinylbenzoate + CoA <=> AMP + Diphosphate + 2-Succinylbenzoyl-CoA (R04030, EC 6.2.1.26). Catalysed by o-succinylbenzoate---CoA ligase: HZS54_18800.
(6) 2-Succinylbenzoyl-CoA => 1,4-Dihydroxy-2-naphthoyl-CoA. 2-Succinylbenzoyl-CoA <=> 1,4-Dihydroxy-2-naphthoyl-CoA + H2O (R07263, EC 4.1.3.36). Catalysed by naphthoate synthase: HZS54_18775.
(7) 1,4-Dihydroxy-2-naphthoyl-CoA => 1,4-Dihydroxy-2-naphthoate. Reaction R07262. No gene is listed for this step.
(8) 1,4-Dihydroxy-2-naphthoate + all-trans-Polyprenyl diphosphate => Demethylmenaquinol. all-trans-Polyprenyl diphosphate + 1,4-Dihydroxy-2-naphthoate <=> Demethylmenaquinol + Diphosphate + CO2 (R10757, EC 2.5.1.74). Catalysed by 1,4-dihydroxy-2-naphthoate polyprenyltransferase: HZS54_18790.
(9) Demethylmenaquinol => Menaquinol. Reaction R09736. No gene is listed for this step.

Riboflavin biosynthesis, fungi, GTP => riboflavin/FMN/FAD (module M00911, partly present)
(1) GTP => 2,5-Diamino-6-(5-phospho-D-ribosylamino)pyrimidin-4(3H)-one. Reaction R00425. No gene is listed for this step.
(2) 2,5-Diamino-6-(5-phospho-D-ribosylamino)pyrimidin-4(3H)-one => 2,5-Diamino-6-(5-phospho-D-ribitylamino)pyrimidin-4(3H)-one. 2,5-Diamino-6-(5-phospho-D-ribosylamino)pyrimidin-4(3H)-one + NADH + H+ <=> 2,5-Diamino-6-(5-phospho-D-ribitylamino)pyrimidin-4(3H)-one + NAD+ (R09375, EC 1.1.1.302). Catalysed by 2,5-diamino-6-(ribosylamino)-4(3H)-pyrimidinone 5'-phosphate reductase: HZS54_20950. Alternatively: 2,5-Diamino-6-(5-phospho-D-ribosylamino)pyrimidin-4(3H)-one + NADPH + H+ <=> 2,5-Diamino-6-(5-phospho-D-ribitylamino)pyrimidin-4(3H)-one + NADP+ (R09376, EC 1.1.1.302). Catalysed by 2,5-diamino-6-(ribosylamino)-4(3H)-pyrimidinone 5'-phosphate reductase: HZS54_20950.
(3) 2,5-Diamino-6-(5-phospho-D-ribitylamino)pyrimidin-4(3H)-one => 5-Amino-6-(5'-phospho-D-ribitylamino)uracil. Reaction R09377. No gene is listed for this step.
(4) 5-Amino-6-(5'-phospho-D-ribitylamino)uracil => 5-Amino-6-(1-D-ribitylamino)uracil. 5-Amino-6-(5'-phospho-D-ribitylamino)uracil + H2O <=> 5-Amino-6-(1-D-ribitylamino)uracil + Orthophosphate (R07280, EC 3.1.3.104). Catalysed by FMN hydrolase / 5-amino-6-(5-phospho-D-ribitylamino)uracil phosphatase: HZS54_16555.
(5) New starting compound: D-Ribulose 5-phosphate => L-3,4-Dihydroxybutan-2-one 4-phosphate. D-Ribulose 5-phosphate <=> L-3,4-Dihydroxybutan-2-one 4-phosphate + Formate (R07281, EC 4.1.99.12). Catalysed by 3,4-dihydroxy 2-butanone 4-phosphate synthase: ribB (HZS54_01920).
(6) 5-Amino-6-(1-D-ribitylamino)uracil + L-3,4-Dihydroxybutan-2-one 4-phosphate => 6,7-Dimethyl-8-(D-ribityl)lumazine. 5-Amino-6-(1-D-ribitylamino)uracil + L-3,4-Dihydroxybutan-2-one 4-phosphate <=> 6,7-Dimethyl-8-(D-ribityl)lumazine + 2 H2O + Orthophosphate (R04457, EC 2.5.1.78). Catalysed by 6,7-dimethyl-8-ribityllumazine synthase: HZS54_07955, HZS54_14575.
(7) 6,7-Dimethyl-8-(D-ribityl)lumazine => Riboflavin. 2 6,7-Dimethyl-8-(D-ribityl)lumazine <=> Riboflavin + 5-Amino-6-(1-D-ribitylamino)uracil (R00066, EC 2.5.1.9). Catalysed by riboflavin synthase: HZS54_00585.
(8) Riboflavin => FMN. Reaction R00549. No gene is listed for this step.
(9) FMN => FAD. Reaction R00161. No gene is listed for this step.

Cobalamin biosynthesis, cobyrinate a,c-diamide => cobalamin (module M00122, partly present)
(1) Cob(II)yrinate a,c diamide => Adenosyl cobyrinate a,c diamide. 2 ATP + 2 Cob(II)yrinate a,c diamide + [Reduced NADPH---hemoprotein reductase] <=> 2 Triphosphate + 2 Adenosyl cobyrinate a,c diamide + [Oxidized NADPH---hemoprotein reductase] (R12184, EC 2.5.1.17). Catalysed by cob(I)alamin adenosyltransferase: HZS54_24995; cob(I)alamin adenosyltransferase: HZS54_08480.
(2) Adenosyl cobyrinate a,c diamide => Adenosyl cobyrinate hexaamide. Adenosyl cobyrinate a,c diamide + 4 L-Glutamine + 4 ATP + 4 H2O <=> Adenosyl cobyrinate hexaamide + 4 L-Glutamate + 4 Orthophosphate + 4 ADP (R05225, EC 6.3.5.10). Catalysed by adenosylcobyric acid synthase: HZS54_08500.
(3) Adenosyl cobyrinate hexaamide => Adenosyl cobinamide. ATP + Adenosyl cobyrinate hexaamide + (R)-1-Aminopropan-2-ol <=> ADP + Orthophosphate + Adenosyl cobinamide (R07302, EC 6.3.1.10). Catalysed by adenosylcobinamide-phosphate synthase: HZS54_08450.
(4) Adenosyl cobinamide => Adenosyl cobinamide phosphate. Reaction R05221 or R06558. No gene is listed for this step.
* Alternative to steps 3-4: Adenosyl cobyrinate hexaamide => Adenosyl cobinamide phosphate. Adenosyl cobyrinate hexaamide + D-1-Aminopropan-2-ol O-phosphate + ATP <=> Adenosyl cobinamide phosphate + ADP + Orthophosphate (R06529, EC 6.3.1.10). Catalysed by adenosylcobinamide-phosphate synthase: HZS54_08450.
(5) Adenosyl cobinamide phosphate => Adenosine-GDP-cobinamide. Reaction R05222. No gene is listed for this step.
(6) New starting compound: Dimethylbenzimidazole => N1-(5-Phospho-alpha-D-ribosyl)-5,6-dimethylbenzimidazole. Reaction R04148. No gene is listed for this step.
(7) N1-(5-Phospho-alpha-D-ribosyl)-5,6-dimethylbenzimidazole => alpha-Ribazole. Reaction R04594. No gene is listed for this step.
(8) Adenosine-GDP-cobinamide + alpha-Ribazole => Cobamide coenzyme. Cobamide coenzyme + GMP <=> Adenosine-GDP-cobinamide + alpha-Ribazole (R05223, EC 2.7.8.26). Catalysed by adenosylcobinamide-GDP ribazoletransferase: cobS (HZS54_08455).

NAD biosynthesis, aspartate => quinolinate => NAD (module M00115, partly present)
(1) L-Aspartate => Iminoaspartate. L-Aspartate + Oxygen <=> Iminoaspartate + Hydrogen peroxide (R00481, EC 1.4.3.16). Catalysed by L-aspartate oxidase: HZS54_01220.
(2) Iminoaspartate => Quinolinate. Quinolinate + 2 H2O + Orthophosphate <=> Iminoaspartate + Glycerone phosphate (R04292, EC 2.5.1.72). Catalysed by quinolinate synthase: nadA (HZS54_01225).
(3) Quinolinate => Nicotinate D-ribonucleotide. Nicotinate D-ribonucleotide + Diphosphate + CO2 <=> Quinolinate + 5-Phospho-alpha-D-ribose 1-diphosphate (R03348, EC 2.4.2.19). Catalysed by nicotinate-nucleotide pyrophosphorylase (carboxylating): nadC (HZS54_01215).
(4) Nicotinate D-ribonucleotide => Deamino-NAD+. Reaction R03005. No gene is listed for this step.
(5) Deamino-NAD+ => NAD+. ATP + Deamino-NAD+ + Ammonia <=> AMP + Diphosphate + NAD+ (R00189, EC 6.3.1.5). Catalysed by NAD+ synthase: HZS54_05125, nadE (HZS54_09000), HZS54_25980.

Pantothenate biosynthesis, valine/L-aspartate => pantothenate (module M00119, partly present)
(1) L-Valine <=> 3-Methyl-2-oxobutanoic acid. L-Valine + 2-Oxoglutarate <=> 3-Methyl-2-oxobutanoic acid + L-Glutamate (R01214, EC 2.6.1.42). Catalysed by branched-chain amino acid aminotransferase: HZS54_00940, HZS54_01895.
(2) 3-Methyl-2-oxobutanoic acid => 2-Dehydropantoate. Reaction R01226 (panB), as in step 1 of module M00914.
(3) 2-Dehydropantoate => (R)-Pantoate. Reaction R02472 (HZS54_00600), as in step 2 of module M00914.
(4) New starting compound: L-Aspartate => beta-Alanine. L-Aspartate <=> beta-Alanine + CO2 (R00489, EC 4.1.1.11). Catalysed by tyrosine decarboxylase / aspartate 1-decarboxylase: mfnA (HZS54_09975).
(5) (R)-Pantoate + beta-Alanine => Pantothenate. Reaction R02473. No gene is listed for this step.

Molybdenum cofactor biosynthesis, GTP => molybdenum cofactor (module M00880, partly present)
(1) GTP => (8S)-3',8-Cyclo-7,8-dihydroguanosine 5'-triphosphate. GTP + S-Adenosyl-L-methionine + Reduced acceptor <=> (8S)-3',8-Cyclo-7,8-dihydroguanosine 5'-triphosphate + 5'-Deoxyadenosine + L-Methionine + Acceptor (R09394, EC 4.1.99.22). Catalysed by GTP 3',8-cyclase: moaA (HZS54_23150).
(2) (8S)-3',8-Cyclo-7,8-dihydroguanosine 5'-triphosphate => Precursor Z. (8S)-3',8-Cyclo-7,8-dihydroguanosine 5'-triphosphate + H2O <=> Precursor Z + Diphosphate (R11372, EC 4.6.1.17). Catalysed by cyclic pyranopterin monophosphate synthase: moaC (HZS54_15065).
(3) Precursor Z => Molybdopterin. Precursor Z + 2 Thiocarboxy-[sulfur-carrier protein] <=> Molybdopterin + 2 Sulfur-carrier protein (R09395, EC 2.8.1.12). Catalysed by molybdopterin synthase catalytic subunit: HZS54_15685.
(4) Molybdopterin => Adenylated molybdopterin. Reaction R09726. No gene is listed for this step.
(5) Adenylated molybdopterin => Molybdoenzyme molybdenum cofactor. Adenylated molybdopterin + Molybdate <=> Molybdoenzyme molybdenum cofactor + AMP + H2O (R09735, EC 2.10.1.1). Catalysed by molybdopterin molybdotransferase: HZS54_15670, HZS54_21825, HZS54_21830.

C1-unit interconversion, prokaryotes (module M00140, partly present)
(1) Tetrahydrofolate => 5,10-Methylenetetrahydrofolate. 5,10-Methylenetetrahydrofolate + Glycine + H2O <=> Tetrahydrofolate + L-Serine (R00945, EC 2.1.2.1). Catalysed by glycine hydroxymethyltransferase: HZS54_21860.
(2) 5,10-Methylenetetrahydrofolate <=> 5,10-Methenyltetrahydrofolate. 5,10-Methylenetetrahydrofolate + NADP+ <=> 5,10-Methenyltetrahydrofolate + NADPH (R01220, EC 1.5.1.5). Catalysed by methylenetetrahydrofolate dehydrogenase (NADP+) / methenyltetrahydrofolate cyclohydrolase: folD (HZS54_21005).
(3) 5,10-Methenyltetrahydrofolate <=> 10-Formyltetrahydrofolate. 5,10-Methenyltetrahydrofolate + H2O <=> 10-Formyltetrahydrofolate + H+ (R01655, EC 3.5.4.9). Catalysed by methylenetetrahydrofolate dehydrogenase (NADP+) / methenyltetrahydrofolate cyclohydrolase: folD.
(4) 10-Formyltetrahydrofolate => Tetrahydrofolate. Reaction R00943. No gene is listed for this step.

Lipoic acid biosynthesis, plants and bacteria, octanoyl-ACP => dihydrolipoyl-E2/H (module M00881, partly present)
(1) Octanoyl-[acp] => [Lipoyl-carrier protein E2]-N6-octanoyl-L-lysine. Reaction R12427. No gene is listed for this step.
(2) [Lipoyl-carrier protein E2]-N6-octanoyl-L-lysine => Enzyme N6-(dihydrolipoyl)lysine. [Lipoyl-carrier protein E2]-N6-octanoyl-L-lysine + [Fe-S] cluster scaffold protein carrying a [4Fe-4S]2+ cluster + 2 S-Adenosyl-L-methionine + 2 Reduced [2Fe-2S] ferredoxin + 8 H+ <=> Enzyme N6-(dihydrolipoyl)lysine + [Fe-S] cluster scaffold protein + 2 Hydrogen sulfide + 4 Fe2+ + 2 L-Methionine + 2 5'-Deoxyadenosine + 2 Oxidized [2Fe-2S] ferredoxin (R12423, EC 2.8.1.8). Catalysed by lipoyl synthase: lipA (HZS54_04430).
(3) From the substrate of step 1: Octanoyl-[acp] => [Glycine cleavage system H]-N6-octanoyl-L-lysine. Reaction R12428. No gene is listed for this step.
(4) [Glycine cleavage system H]-N6-octanoyl-L-lysine => Dihydrolipoylprotein. [Glycine cleavage system H]-N6-octanoyl-L-lysine + [Fe-S] cluster scaffold protein carrying a [4Fe-4S]2+ cluster + 2 S-Adenosyl-L-methionine + 2 Reduced [2Fe-2S] ferredoxin + 8 H+ <=> Dihydrolipoylprotein + [Fe-S] cluster scaffold protein + 2 Hydrogen sulfide + 4 Fe2+ + 2 L-Methionine + 2 5'-Deoxyadenosine + 2 Oxidized [2Fe-2S] ferredoxin (R12424, EC 2.8.1.8). Catalysed by lipoyl synthase: lipA.

Further reactions
* Sirohydrochlorin => Cobalt-sirohydrochlorin. Sirohydrochlorin + Cobalt ion <=> Cobalt-sirohydrochlorin + 2 H+ (R05807, EC 4.99.1.3). Catalysed by sirohydrochlorin cobaltochelatase: HZS54_14220.
* Cobalt-precorrin 7 => Cobalt-precorrin 8. Cobalt-precorrin 7 + S-Adenosyl-L-methionine <=> Cobalt-precorrin 8 + S-Adenosyl-L-homocysteine (R07775, EC 2.1.1.289). Catalysed by cobalt-precorrin-7 (C5)-methyltransferase: HZS54_24550.
* Cobyrinate => Cob(II)yrinate a,c diamide. Cobyrinate + 2 L-Glutamine + 2 ATP + 2 H2O <=> Cob(II)yrinate a,c diamide + 2 L-Glutamate + 2 ADP + 2 Orthophosphate (R05815, EC 6.3.5.11). Catalysed by cobyrinic acid a,c-diamide synthase: HZS54_24555.
* Hydrogenobyrinate => Hydrogenobyrinate a,c diamide. Hydrogenobyrinate + 2 L-Glutamine + 2 ATP + 2 H2O <=> Hydrogenobyrinate a,c diamide + 2 Orthophosphate + 2 L-Glutamate + 2 ADP (R05224, EC 6.3.5.9). Catalysed by cobyrinic acid a,c-diamide synthase: HZS54_24555.
* 3-Ketoglutaryl-[acp] methyl ester => 3-Hydroxyglutaryl-[acp] methyl ester. 3-Ketoglutaryl-[acp] methyl ester + NADPH + H+ <=> 3-Hydroxyglutaryl-[acp] methyl ester + NADP+ (R10116, EC 1.1.1.100). Catalysed by 3-oxoacyl-[acyl-carrier protein] reductase: HZS54_03235, fabG (HZS54_18655), HZS54_24875.
* 3-Ketopimeloyl-[acp] methyl ester => 3-Hydroxypimeloyl-[acp] methyl ester. 3-Ketopimeloyl-[acp] methyl ester + NADPH + H+ <=> 3-Hydroxypimeloyl-[acp] methyl ester + NADP+ (R10120, EC 1.1.1.100). Catalysed by 3-oxoacyl-[acyl-carrier protein] reductase: HZS54_03235, fabG, HZS54_24875.
* Adenylyl-[sulfur-carrier protein] => Thiocarboxy-[sulfur-carrier protein]. [Enzyme]-S-sulfanylcysteine + Adenylyl-[sulfur-carrier protein] + Reduced acceptor <=> AMP + Thiocarboxy-[sulfur-carrier protein] + [Enzyme]-cysteine + Acceptor (R07461, EC 2.8.1.4). Catalysed by tRNA uracil 4-sulfurtransferase: HZS54_21510.
* 6-(Hydroxymethyl)-7,8-dihydropterin => Dihydropteroate. 6-(Hydroxymethyl)-7,8-dihydropterin + 4-Aminobenzoate <=> Dihydropteroate + H2O (R03066, EC 2.5.1.15). Catalysed by dihydropteroate synthase: folP (HZS54_00765).
* 6-Hydroxymethyl-7,8-dihydropterin diphosphate => Dihydropteroate. 6-Hydroxymethyl-7,8-dihydropterin diphosphate + 4-Aminobenzoate <=> Diphosphate + Dihydropteroate (R03067, EC 2.5.1.15). Catalysed by dihydropteroate synthase: folP.
* Dihydrofolate <=> Tetrahydrofolate. Tetrahydrofolate + NAD+ <=> Dihydrofolate + NADH + H+ (R00936, EC 1.5.1.3). Catalysed by dihydrofolate reductase: HZS54_02895, HZS54_03995, HZS54_11970.
* Dihydrofolate <=> Tetrahydrofolate. Tetrahydrofolate + NADP+ <=> Dihydrofolate + NADPH + H+ (R00939, EC 1.5.1.3). Catalysed by dihydrofolate reductase: HZS54_02895, HZS54_03995, HZS54_11970.
* UDP-glucose => UDP-glucuronate. UDP-glucose + H2O + 2 NAD+ <=> UDP-glucuronate + 2 NADH + 2 H+ (R00286, EC 1.1.1.22). Catalysed by UDPglucose 6-dehydrogenase: HZS54_07705.
* beta-D-Glucuronoside => D-Glucuronate. H2O + beta-D-Glucuronoside <=> D-Glucuronate + Alcohol (R01478, EC 3.2.1.31). Catalysed by beta-glucuronidase: HZS54_19505.
* 7,8-Diaminononanoate => Dethiobiotin. ATP + 7,8-Diaminononanoate + CO2 <=> ADP + Orthophosphate + Dethiobiotin (R03182, EC 6.3.3.3). Catalysed by dethiobiotin synthetase: bioD.
* L-Tyrosine => Tyramine. L-Tyrosine <=> Tyramine + CO2 (R00736, EC 4.1.1.25). Catalysed by tyrosine decarboxylase / aspartate 1-decarboxylase: mfnA.
* (2R)-O-Phospho-3-sulfolactate => (2R)-3-Sulfolactate. (2R)-O-Phospho-3-sulfolactate + H2O <=> (2R)-3-Sulfolactate + Orthophosphate (R05789, EC 3.1.3.71). Catalysed by 2-phosphosulfolactate phosphatase: HZS54_04420.
* 3-Aminopropanal => beta-Alanine. 3-Aminopropanal + NAD+ + H2O <=> beta-Alanine + NADH + H+ (R00904, EC 1.2.1.3). Catalysed by aldehyde dehydrogenase (NAD+): HZS54_17530, HZS54_18920.
* Dihydrolipoylprotein => Enzyme N6-(dihydrolipoyl)lysine. Dihydrolipoylprotein + Lipoyl-carrier protein E2 <=> Glycine cleavage system H + Enzyme N6-(dihydrolipoyl)lysine (R12432, EC 2.3.1.204). Catalysed by lipoyl-[GcvH]:protein N-lipoyltransferase: HZS54_07625.
* D-Ribose 5-phosphate + D-Glyceraldehyde 3-phosphate + L-Glutamine => Pyridoxal phosphate. D-Ribose 5-phosphate + D-Glyceraldehyde 3-phosphate + L-Glutamine <=> Pyridoxal phosphate + L-Glutamate + 3 H2O + Orthophosphate (R10089, EC 4.3.3.6). Catalysed by pyridoxal 5'-phosphate synthase pdxS subunit: pdxS (HZS54_17100); pyridoxal 5'-phosphate synthase pdxT subunit: pdxT (HZS54_00575).
* Heme => Heme O. Heme + H2O + trans,trans-Farnesyl diphosphate <=> Heme O + Diphosphate (R07411, EC 2.5.1.141). Catalysed by heme o synthase: HZS54_13535.
* 7,8-Dihydroneopterin 3'-triphosphate => 6-Pyruvoyltetrahydropterin. 7,8-Dihydroneopterin 3'-triphosphate <=> 6-Pyruvoyltetrahydropterin + Triphosphate (R04286, EC 4.2.3.12). Catalysed by 6-pyruvoyltetrahydropterin/6-carboxytetrahydropterin synthase: HZS54_24110.
* 4-Methyl-5-(2-phosphooxyethyl)thiazole + 4-Amino-5-hydroxymethyl-2-methylpyrimidine diphosphate => Thiamin monophosphate. 4-Amino-5-hydroxymethyl-2-methylpyrimidine diphosphate + 4-Methyl-5-(2-phosphooxyethyl)thiazole <=> Diphosphate + Thiamin monophosphate (R03223, EC 2.5.1.3). Catalysed by thiamine-phosphate pyrophosphorylase: thiE; hydroxymethylpyrimidine kinase / phosphomethylpyrimidine kinase / thiamine-phosphate diphosphorylase: thiD.
* NAD+ => NADP+. ATP + NAD+ <=> ADP + NADP+ (R00104, EC 2.7.1.23). Catalysed by NAD+ kinase: HZS54_22570, HZS54_22930.
* Dihydrofolate <=> Folate. Dihydrofolate + NAD+ <=> Folate + NADH + H+ (R02235, EC 1.5.1.3). Catalysed by dihydrofolate reductase: HZS54_02895, HZS54_03995, HZS54_11970.
* Folate => Tetrahydrofolate. Tetrahydrofolate + 2 NAD+ <=> Folate + 2 NADH + 2 H+ (R00937, EC 1.5.1.3). Catalysed by dihydrofolate reductase: HZS54_02895, HZS54_03995, HZS54_11970.
* Folate => Tetrahydrofolate. Tetrahydrofolate + 2 NADP+ <=> Folate + 2 NADPH + 2 H+ (R00940, EC 1.5.1.3). Catalysed by dihydrofolate reductase: HZS54_02895, HZS54_03995, HZS54_11970.
* Dihydrofolate <=> Folate. Dihydrofolate + NADP+ <=> Folate + NADPH + H+ (R02236, EC 1.5.1.3). Catalysed by dihydrofolate reductase: HZS54_02895, HZS54_03995, HZS54_11970.
* 4-Amino-5-hydroxymethyl-2-methylpyrimidine => 4-Amino-2-methyl-5-(phosphooxymethyl)pyrimidine. ATP + 4-Amino-5-hydroxymethyl-2-methylpyrimidine <=> ADP + 4-Amino-2-methyl-5-(phosphooxymethyl)pyrimidine (R03471, EC 2.7.1.49). Catalysed by hydroxymethylpyrimidine kinase / phosphomethylpyrimidine kinase / thiamine-phosphate diphosphorylase: thiD.
* Enzyme N6-(dihydrolipoyl)lysine <=> Enzyme N6-(lipoyl)lysine. Enzyme N6-(dihydrolipoyl)lysine + NAD+ <=> Enzyme N6-(lipoyl)lysine + NADH + H+ (R07618, EC 1.8.1.4). Catalysed by dihydrolipoyl dehydrogenase: lpdA (HZS54_04375).
* L-Methionine => S-Adenosyl-L-methionine. Orthophosphate + Diphosphate + S-Adenosyl-L-methionine <=> ATP + L-Methionine + H2O (R00177, EC 2.5.1.6). Catalysed by S-adenosylmethionine synthetase: HZS54_21505.
* Nicotinate => Nicotinate D-ribonucleotide. Nicotinate D-ribonucleotide + Diphosphate + ADP + Orthophosphate <=> Nicotinate + 5-Phospho-alpha-D-ribose 1-diphosphate + ATP + H2O + H+ (R01724, EC 6.3.4.21). Catalysed by nicotinate phosphoribosyltransferase: HZS54_24605.
* Cob(I)alamin => Cobamide coenzyme. ATP + Cob(I)alamin <=> Triphosphate + Cobamide coenzyme (R01492, EC 2.5.1.17). Catalysed by cob(I)alamin adenosyltransferase: HZS54_24995; cob(I)alamin adenosyltransferase: HZS54_08480.
* Octanoic acid => [Lipoyl-carrier protein E2]-N6-octanoyl-L-lysine. ATP + Octanoic acid + Lipoyl-carrier protein E2 <=> [Lipoyl-carrier protein E2]-N6-octanoyl-L-lysine + AMP + Diphosphate (R12429, EC 6.3.1.20). Catalysed by lipoate---protein ligase: HZS54_08360.
* 7,8-Dihydrobiopterin => Tetrahydrobiopterin. Tetrahydrobiopterin + NADP+ <=> 7,8-Dihydrobiopterin + NADPH + H+ (R11765, EC 1.5.1.3). Catalysed by dihydrofolate reductase: HZS54_02895, HZS54_03995, HZS54_11970.

Modules complete in this genome
* Adenine ribonucleotide biosynthesis, IMP => ADP,ATP (M00049)
* De novo pyrimidine biosynthesis, glutamine (+ PRPP) => UMP (M00051)
* Pyrimidine ribonucleotide biosynthesis, UMP => UDP/UTP,CDP/CTP (M00052)
* F420 biosynthesis, archaea (M00378)
* Heme biosynthesis, archaea, siroheme => heme (M00847)
* Coenzyme A biosynthesis, archaea, 2-oxoisovalerate => 4-phosphopantoate => CoA (M00914)
* Pyridoxal phosphate biosynthesis, R5P + glyceraldehyde-3P + glutamine => pyridoxal-P (M00916)
* Biotin biosynthesis, BioU pathway, pimeloyl-ACP/CoA => biotin (M00950)
* Thiamine biosynthesis, archaea, AIR (+ NAD+) => TMP/TPP (M00896)
